Lipids in an organism or community that the file does not name
Subsystem of SRR9219941.asm1 (Gibbons-Lab/2021_microbiome_course_data), a genome-scale metabolic model of an organism or community that the file does not name. It holds 10 reactions and 12 genes.
The model file names no subsystems; reactions are grouped by the subsystem or pathway that their identifiers have in BiGG, VMH, KEGG or MetaCyc, so a group may be only a fragment of its pathway.

1. Acetyl CoA C acyltransferase  decanoyl CoA (ACACT5r_1), EC 2.3.1.16
   Acetyl-CoA + Decanoyl CoA <-> 3-Oxododecanoyl-CoA + CoA  (cytosol)
   Genes: k141_77_75

2. Acetyl CoA C acyltransferase  dodecanoyl CoA (ACACT6r_1)
   Acetyl-CoA + Dodecanoyl CoA n C120CoA <-> 3-Oxotetradecanoyl-CoA + CoA  (cytosol)
   Genes: k141_77_75

3. Acyl CoA dehydrogenase  decanoyl CoA (ACOAD4_1), EC 1.3.99.3
   Decanoyl CoA + NAD+ <-> Trans-Dec-2-enoyl-CoA + H+ + NADH  (cytosol)
   Genes: k141_172_106

4. Acyl CoA dehydrogenase  dodecanoyl CoA (ACOAD5_1)
   Dodecanoyl CoA n C120CoA + NAD+ <-> H+ + NADH + Trans Dodec 2 enoyl CoA  (cytosol)
   Genes: k141_172_106

5. 3 hydroxyacyl CoA dehydratase  3 hydroxydodecanoyl CoA (ECOAH5_1), EC 4.2.1.17, 4.2.1.74
   (S)-3-Hydroxydodecanoyl-CoA <-> H2O + Trans Dodec 2 enoyl CoA  (cytosol)
   Genes: k141_199_24

6. Acyl-CoA dehydrogenase (hexadecanoyl-CoA) (ACOAD7)
   NAD+ + Palmitoyl-CoA (n-C16:0CoA) <-> H+ + Trans-Hexadec-2-enoyl-CoA + NADH  (cytosol)
   Genes: k141_172_106 or k141_232_37

7. 3 hydroxyacyl CoA dehydrogenase  acetoacetyl CoA (HACD1_1), EC 1.1.1.35
   Acetoacetyl-CoA + H+ + NADH <-> S 3 Hydroxybutyryl CoA + NAD+  (cytosol)
   Genes: k141_199_26

8. 3 hydroxyacyl CoA dehydratase  3 hydroxybutanoyl CoA (ECOAH1_1), EC 4.2.1.150, 4.2.1.17, 4.2.1.55
   S 3 Hydroxybutyryl CoA <-> Crotonoyl-CoA + H2O  (cytosol)
   Genes: k141_199_24

9. 3 hydroxyacyl CoA dehydrogenase (HACOADr)
   3-Hydroxy-2-methylpropanoate + NAD+ -> H+ + S Methylmalonate semialdehyde + NADH  (cytosol)
   Genes: k141_199_26

10. B-ketoacyl synthetase (n-C14:0) (KAS2), EC 2.3.1.41
   Acetyl-CoA + 17 H+ + 6 Malonyl CoA + 12 NADPH -> 6 CO2 + 7 CoA + 5 H2O + 12 NADP+ + Tetradecanoate (n-C14:0)  (cytosol)
   Genes: (k141_168_3 and k141_62_46 and k141_62_48 and k141_62_49 and k141_62_50) or (k141_129_48 and k141_172_243 and k141_62_46 and k141_62_48 and k141_62_49 and k141_62_50)

Genes: k141_77_75, k141_172_106, k141_232_37, k141_199_24, k141_199_26, k141_168_3, k141_62_46, k141_62_48, k141_62_49, k141_62_50, k141_129_48, k141_172_243